Pathway: Alanine, aspartate and glutamate metabolism - Listeria monocytogenes SLCC5850 (serotype 1/2a)
KEGG pathway lmoc00250
Organism: Listeria monocytogenes SLCC5850 (serotype 1/2a) (Prokaryotes > Bacteria > Bacilli > Listeria)
The steps and any description are KEGG's general ones. This genome's genes are matched to them by orthology.
Class: Metabolism > Amino acid metabolism

[GABA (gamma-Aminobutyrate) shunt (module M00027, partly present)]
Step 1: L-Glutamate => 4-Aminobutanoate. L-Glutamate <=> 4-Aminobutanoate + CO2 (R00261, EC 4.1.1.15). Catalysed by glutamate decarboxylase: gadG (LMOSLCC5850_2368), LMOSLCC5850_0449, gadB (LMOSLCC5850_2436).
Step 2: 4-Aminobutanoate <=> Succinate semialdehyde. Reaction R01648 or R10178. No gene is listed for this step.
Step 3: Succinate semialdehyde => Succinate. Succinate semialdehyde + NAD+ + H2O <=> Succinate + NADH + H+ (R00713, EC 1.2.1.16). Catalysed by succinate-semialdehyde dehydrogenase / glutarate-semialdehyde dehydrogenase: gabD (LMOSLCC5850_0916). Alternatively: Succinate semialdehyde + NADP+ + H2O <=> Succinate + NADPH + H+ (R00714, EC 1.2.1.16, 1.2.1.79). Catalysed by succinate-semialdehyde dehydrogenase / glutarate-semialdehyde dehydrogenase: gabD.

[Further reactions]
* L-Glutamate <=> Ammonia + 2-Oxoglutarate. L-Glutamate + NADP+ + H2O <=> 2-Oxoglutarate + Ammonia + NADPH + H+ (R00248, EC 1.4.1.13, 1.4.1.4). Catalysed by glutamate dehydrogenase (NADP+): gdhA (LMOSLCC5850_0553); glutamate synthase (NADPH) large chain: gltB (LMOSLCC5850_1796); glutamate synthase (NADPH) small chain: gltD (LMOSLCC5850_1795).
* L-Glutamine + 2-Oxoglutarate => L-Glutamate. 2 L-Glutamate + NADP+ <=> L-Glutamine + 2-Oxoglutarate + NADPH + H+ (R00114, EC 1.4.1.13). Catalysed by glutamate synthase (NADPH) large chain: gltB; glutamate synthase (NADPH) small chain: gltD.
* L-Glutamate => L-Glutamine. ATP + L-Glutamate + Ammonia <=> ADP + Orthophosphate + L-Glutamine (R00253, EC 6.3.1.2). Catalysed by glutamine synthetase: glnA (LMOSLCC5850_1358).
* L-Glutamine => Ammonia + L-Glutamate. L-Glutamine + H2O <=> L-Glutamate + Ammonia (R00256, EC 3.5.1.2, 6.3.5.5). Catalysed by carbamoyl-phosphate synthase large subunit: carB (LMOSLCC5850_1897); carbamoyl-phosphate synthase small subunit: carA (LMOSLCC5850_1898); phosphoribosylformylglycinamidine synthase subunit PurQ / glutaminase: purQ (LMOSLCC5850_1832).
* L-Glutamine => Carbamoyl phosphate. 2 ATP + L-Glutamine + HCO3- + H2O <=> 2 ADP + Orthophosphate + L-Glutamate + Carbamoyl phosphate (R00575, EC 6.3.5.5). Catalysed by carbamoyl-phosphate synthase large subunit: carB; carbamoyl-phosphate synthase small subunit: carA.
* 2-Oxoglutaramate => 2-Oxoglutarate. 2-Oxoglutaramate + H2O <=> 2-Oxoglutarate + Ammonia (R00269, EC 3.5.1.3). Catalysed by omega-amidase: LMOSLCC5850_0279.
* L-Glutamine => D-Glucosamine 6-phosphate. L-Glutamine + D-Fructose 6-phosphate <=> L-Glutamate + D-Glucosamine 6-phosphate (R00768, EC 2.6.1.16). Catalysed by glutamine---fructose-6-phosphate transaminase (isomerizing): glmS (LMOSLCC5850_0729).
* L-Glutamine => 5-Phosphoribosylamine. 5-Phosphoribosylamine + Diphosphate + L-Glutamate <=> L-Glutamine + 5-Phospho-alpha-D-ribose 1-diphosphate + H2O (R01072, EC 2.4.2.14). Catalysed by amidophosphoribosyltransferase: purF (LMOSLCC5850_1830).
* Pyruvate => L-Alanine. L-Alanine + NAD+ + H2O <=> Pyruvate + Ammonia + NADH + H+ (R00396, EC 1.4.1.1). Catalysed by alanine dehydrogenase: ald (LMOSLCC5850_1643).
* 2-Oxosuccinamate => Oxaloacetate. 2-Oxosuccinamate + H2O <=> Oxaloacetate + Ammonia (R00348, EC 3.5.1.3). Catalysed by omega-amidase: LMOSLCC5850_0279.
* L-Aspartate <=> Oxaloacetate. L-Aspartate + 2-Oxoglutarate <=> Oxaloacetate + L-Glutamate (R00355, EC 2.6.1.1). Catalysed by aspartate aminotransferase: aspB-1 (LMOSLCC5850_1959).
* L-Aspartate => Oxaloacetate. L-Aspartate + H2O + Oxygen <=> Oxaloacetate + Ammonia + Hydrogen peroxide (R00357, EC 1.4.3.16). Catalysed by L-aspartate oxidase: nadB (LMOSLCC5850_2085).
* L-Asparagine => L-Aspartate. L-Asparagine + H2O <=> L-Aspartate + Ammonia (R00485, EC 3.5.1.1). Catalysed by L-asparaginase: ansA (LMOSLCC5850_2002).
* L-Aspartate <=> L-Asparagine. ATP + L-Aspartate + L-Glutamine + H2O <=> AMP + Diphosphate + L-Asparagine + L-Glutamate (R00578, EC 6.3.5.4). Catalysed by asparagine synthase (glutamine-hydrolysing): asnB (LMOSLCC5850_1726).
* L-Aspartate => N6-(1,2-Dicarboxyethyl)-AMP. GTP + IMP + L-Aspartate <=> GDP + Orthophosphate + N6-(1,2-Dicarboxyethyl)-AMP (R01135, EC 6.3.4.4). Catalysed by adenylosuccinate synthase: purA (LMOSLCC5850_0056).
* N6-(1,2-Dicarboxyethyl)-AMP => Fumarate. N6-(1,2-Dicarboxyethyl)-AMP <=> Fumarate + AMP (R01083, EC 4.3.2.2). Catalysed by adenylosuccinate lyase: purB (LMOSLCC5850_1835).
* L-Aspartate => N-Carbamoyl-L-aspartate. Carbamoyl phosphate + L-Aspartate <=> Orthophosphate + N-Carbamoyl-L-aspartate (R01397, EC 2.1.3.2). Catalysed by aspartate carbamoyltransferase catalytic subunit: pyrB (LMOSLCC5850_1900).
* L-Aspartate => N-(L-Arginino)succinate. ATP + L-Citrulline + L-Aspartate <=> AMP + Diphosphate + N-(L-Arginino)succinate (R01954, EC 6.3.4.5). Catalysed by argininosuccinate synthase: argG (LMOSLCC5850_2152).
* N-(L-Arginino)succinate => Fumarate. N-(L-Arginino)succinate <=> Fumarate + L-Arginine (R01086, EC 4.3.2.1). Catalysed by argininosuccinate lyase: argH (LMOSLCC5850_2153).
